One subsystem of Pseudomonas aeruginosa PAO1 SEED model (ModelSEED/ProjectNotebooks), a genome-scale metabolic model of Pseudomonas aeruginosa PAO1: 6 reactions and 5 genes.

1. glycine oxidase, EC 1.4.3.19
   Glycine → 3 H+ + Iminoglycine  (cytosol)
   Genes: peg.4548

2. 4-amino-5-hydroxymethyl-2-methylpyrimidine synthetase
   H2O + AIR ⇌ 0.5 O2 + Phosphate + 2 H+ + Glycolaldehyde + Toxopyrimidine  (cytosol)
   Genes: peg.4970

3. ATP:4-amino-5-hydroxymethyl-2-methylpyrimidine 5-phosphotransferase, EC 2.7.1.49
   ATP + Toxopyrimidine ⇌ ADP + 4-Amino-5-phosphomethyl-2-methylpyrimidine  (cytosol)
   Genes: peg.3974

4. ATP:4-amino-2-methyl-5-phosphomethylpyrimidine phosphotransferase, EC 2.7.4.7
   ATP + 4-Amino-5-phosphomethyl-2-methylpyrimidine ⇌ ADP + 4-Amino-2-methyl-5-diphosphomethylpyrimidine  (cytosol)
   Genes: peg.3974

5. 2-Methyl-4-amino-5-hydroxymethylpyrimidine-diphosphate:4-methyl-5-, EC 2.5.1.3
   H+ + 4-Methyl-5--2-phosphoethyl-thiazole + 4-Amino-2-methyl-5-diphosphomethylpyrimidine ⇌ PPi + Thiamine phosphate  (cytosol)
   Genes: peg.3975

6. ATP:thiamin-phosphate phosphotransferase, EC 2.7.4.16
   ATP + Thiamine phosphate ⇌ ADP + TPP  (cytosol)
   Genes: peg.4050

Subsystem: Thiamin biosynthesis